One subsystem of Rm1021_BL225C (diCenzo-GC/S_meliloti_pSymA_swapping), a genome-scale metabolic model of an organism or community that the file does not name: 7 reactions and 17 genes.
The model file names no subsystems; reactions are grouped by the subsystem or pathway that their identifiers have in BiGG, VMH, KEGG or MetaCyc, so a group may be only a fragment of its pathway.

1. Carbonic acid hydro-lyase, EC 4.2.1.1
   H+ + H2CO3 ⇌ H2O + CO2  (cytoplasm)
   Genes: (smc04083) or ((smc04083))

2. Nitrous-oxide:(acceptor) oxidoreductase (NO-forming), EC 1.7.1.14
   NADH + 2 H+ + 2 NO ⇌ NAD + H2O + Nitrous oxide  (cytoplasm)
   Genes: (Annotated_BL225C.CDS.11704 or Annotated_BL225C.CDS.11703) or False

3. carbamate hydro-lyase, EC 3.5.1.110, 4.2.1.104
   2 H+ + Carbamate ⇌ CO2 + NH3  (cytoplasm)
   Genes: none (spontaneous)

4. Reduced azurin:oxygen oxidoreductase, EC 1.7.2.1
   H2O + NO + Oxidized azurin ⇌ 2 H+ + Nitrite + Reduced azurin  (cytoplasm)
   Genes: Annotated_BL225C.CDS.11690 or False

5. ammonium-hydroxide:NADP+ oxidoreductase, EC 1.6.6.-, 1.7.1.15, 1.7.1.4
   3 NADH + 5 H+ + Nitrite → 3 NAD + 2 H2O + NH3  (cytoplasm)
   Genes: (Annotated_BL225C.CDS.12291 and Annotated_BL225C.CDS.12292 and Annotated_BL225C.CDS.12293) or False

6. ammonium-hydroxide:NAD(P)+ oxidoreductase, EC 1.7.1.4
   3 NADPH + 5 H+ + Nitrite → 3 NADP + 2 H2O + NH3  (cytoplasm)
   Genes: (Annotated_BL225C.CDS.12292 or Annotated_BL225C.CDS.12293) or False

7. nitrogenase, EC 1.18.6.1
   16 H2O + 16 ATP + 8 Reducedferredoxin + N2 → 6 H+ + 16 Phosphate + 16 ADP + 8 Oxidizedferredoxin + H2 + 2 cpdFixed  (cytoplasm)
   Genes: (Annotated_BL225C.CDS.11540 and Annotated_BL225C.CDS.11541 and Annotated_BL225C.CDS.11542 and Annotated_BL225C.CDS.11538 and Annotated_BL225C.CDS.11537 and Annotated_BL225C.CDS.11670 and Annotated_BL225C.CDS.11669 and Annotated_BL225C.CDS.11533 and Annotated_BL225C.CDS.11575) or False

Subsystem: Nitrogen metabolism